A KEGG organism pathway
Organism: Sphingomonas panacis (Prokaryotes > Bacteria > Alphaproteobacteria > Sphingomonas)
Genes are placed on KEGG's reference pathway by orthology. The organism may not use every step.

Reaction sequence 1:
1) Pyruvate => (S)-2-Acetolactate. (S)-2-Acetolactate + CO2 <=> 2 Pyruvate (R00226, EC 2.2.1.6). Catalysed by acetolactate synthase I/II/III large subunit: AWL63_01725, AWL63_01780, AWL63_07910, AWL63_16060, AWL63_16805; acetolactate synthase I/III small subunit: AWL63_16810.
2) (S)-2-Acetolactate <=> 3-Hydroxy-3-methyl-2-oxobutanoic acid (R05071, EC 1.1.1.86). Catalysed by ketol-acid reductoisomerase: AWL63_16815.
3) 3-Hydroxy-3-methyl-2-oxobutanoic acid => (R)-2,3-Dihydroxy-3-methylbutanoate. (R)-2,3-Dihydroxy-3-methylbutanoate + NADP+ <=> 3-Hydroxy-3-methyl-2-oxobutanoic acid + NADPH + H+ (R04440, EC 1.1.1.86). Catalysed by ketol-acid reductoisomerase: AWL63_16815.
Alternative to steps 2-3: (S)-2-Acetolactate => (R)-2,3-Dihydroxy-3-methylbutanoate. (R)-2,3-Dihydroxy-3-methylbutanoate + NADP+ <=> (S)-2-Acetolactate + NADPH + H+ (R04439, EC 1.1.1.86). Catalysed by ketol-acid reductoisomerase: AWL63_16815.
4) (R)-2,3-Dihydroxy-3-methylbutanoate => 3-Methyl-2-oxobutanoic acid. (R)-2,3-Dihydroxy-3-methylbutanoate <=> 3-Methyl-2-oxobutanoic acid + H2O (R04441, EC 4.2.1.9). Catalysed by dihydroxy-acid dehydratase: AWL63_16605, AWL63_23970.
5) 3-Methyl-2-oxobutanoic acid <=> L-Valine. L-Valine + 2-Oxoglutarate <=> 3-Methyl-2-oxobutanoic acid + L-Glutamate (R01214, EC 2.6.1.42). Catalysed by branched-chain amino acid aminotransferase: AWL63_00755.
6) New starting compound: 2-Oxobutanoate => (S)-2-Aceto-2-hydroxybutanoate. Pyruvate + 2-Oxobutanoate <=> (S)-2-Aceto-2-hydroxybutanoate + CO2 (R08648, EC 2.2.1.6). Catalysed by acetolactate synthase I/II/III large subunit: AWL63_01725, AWL63_01780, AWL63_07910, AWL63_16060, AWL63_16805; acetolactate synthase I/III small subunit: AWL63_16810.
7) (S)-2-Aceto-2-hydroxybutanoate <=> (R)-3-Hydroxy-3-methyl-2-oxopentanoate (R05069, EC 1.1.1.86). Catalysed by ketol-acid reductoisomerase: AWL63_16815.
8) (R)-3-Hydroxy-3-methyl-2-oxopentanoate => (R)-2,3-Dihydroxy-3-methylpentanoate. (R)-2,3-Dihydroxy-3-methylpentanoate + NADP+ <=> (R)-3-Hydroxy-3-methyl-2-oxopentanoate + NADPH + H+ (R05068, EC 1.1.1.86). Catalysed by ketol-acid reductoisomerase: AWL63_16815.
9) (R)-2,3-Dihydroxy-3-methylpentanoate => (S)-3-Methyl-2-oxopentanoic acid. (R)-2,3-Dihydroxy-3-methylpentanoate <=> (S)-3-Methyl-2-oxopentanoic acid + H2O (R05070, EC 4.2.1.9). Catalysed by dihydroxy-acid dehydratase: AWL63_16605, AWL63_23970.
10) (S)-3-Methyl-2-oxopentanoic acid <=> L-Isoleucine. L-Isoleucine + 2-Oxoglutarate <=> (S)-3-Methyl-2-oxopentanoic acid + L-Glutamate (R02199, EC 2.6.1.42). Catalysed by branched-chain amino acid aminotransferase: AWL63_00755.

Reaction sequence 2:
1) L-Aspartate => 4-Phospho-L-aspartate. ATP + L-Aspartate <=> ADP + 4-Phospho-L-aspartate (R00480, EC 2.7.2.4). Catalysed by aspartate kinase: AWL63_01090.
2) 4-Phospho-L-aspartate => L-Aspartate 4-semialdehyde. L-Aspartate 4-semialdehyde + Orthophosphate + NADP+ <=> 4-Phospho-L-aspartate + NADPH + H+ (R02291, EC 1.2.1.11). Catalysed by aspartate-semialdehyde dehydrogenase: AWL63_09580, AWL63_17470.
3) L-Aspartate 4-semialdehyde => (2S,4S)-4-Hydroxy-2,3,4,5-tetrahydrodipicolinate. L-Aspartate 4-semialdehyde + Pyruvate <=> (2S,4S)-4-Hydroxy-2,3,4,5-tetrahydrodipicolinate + H2O (R10147, EC 4.3.3.7). Catalysed by 4-hydroxy-tetrahydrodipicolinate synthase: AWL63_10645, AWL63_13635.
4) (2S,4S)-4-Hydroxy-2,3,4,5-tetrahydrodipicolinate => 2,3,4,5-Tetrahydrodipicolinate. 2,3,4,5-Tetrahydrodipicolinate + NAD+ + H2O <=> (2S,4S)-4-Hydroxy-2,3,4,5-tetrahydrodipicolinate + NADH + H+ (R04198, EC 1.17.1.8). Catalysed by 4-hydroxy-tetrahydrodipicolinate reductase: AWL63_10000. Alternatively: 2,3,4,5-Tetrahydrodipicolinate + NADP+ + H2O <=> (2S,4S)-4-Hydroxy-2,3,4,5-tetrahydrodipicolinate + NADPH + H+ (R04199, EC 1.17.1.8). Catalysed by 4-hydroxy-tetrahydrodipicolinate reductase: AWL63_10000.
5) 2,3,4,5-Tetrahydrodipicolinate => N-Succinyl-2-L-amino-6-oxoheptanedioate. Succinyl-CoA + 2,3,4,5-Tetrahydrodipicolinate + H2O <=> CoA + N-Succinyl-2-L-amino-6-oxoheptanedioate (R04365, EC 2.3.1.117). Catalysed by 2,3,4,5-tetrahydropyridine-2,6-dicarboxylate N-succinyltransferase: AWL63_21550.
6) N-Succinyl-2-L-amino-6-oxoheptanedioate => N-Succinyl-LL-2,6-diaminoheptanedioate. N-Succinyl-LL-2,6-diaminoheptanedioate + 2-Oxoglutarate <=> N-Succinyl-2-L-amino-6-oxoheptanedioate + L-Glutamate (R04475, EC 2.6.1.17). Catalysed by acetylornithine/N-succinyldiaminopimelate aminotransferase: AWL63_08505; N-succinyldiaminopimelate aminotransferase: AWL63_06460.
7) N-Succinyl-LL-2,6-diaminoheptanedioate => LL-2,6-Diaminoheptanedioate. N-Succinyl-LL-2,6-diaminoheptanedioate + H2O <=> Succinate + LL-2,6-Diaminoheptanedioate (R02734, EC 3.5.1.18). Catalysed by succinyl-diaminopimelate desuccinylase: AWL63_11610.
8) LL-2,6-Diaminoheptanedioate <=> meso-2,6-Diaminoheptanedioate (R02735, EC 5.1.1.7). Catalysed by diaminopimelate epimerase: AWL63_05425, AWL63_20305.
9) meso-2,6-Diaminoheptanedioate => L-Lysine. meso-2,6-Diaminoheptanedioate <=> L-Lysine + CO2 (R00451, EC 4.1.1.20). Catalysed by diaminopimelate decarboxylase: AWL63_02685, AWL63_16995.

Reaction sequence 3:
1) 5-Phospho-alpha-D-ribose 1-diphosphate => 1-(5-Phospho-D-ribosyl)-ATP. 1-(5-Phospho-D-ribosyl)-ATP + Diphosphate <=> ATP + 5-Phospho-alpha-D-ribose 1-diphosphate (R01071, EC 2.4.2.17). Catalysed by ATP phosphoribosyltransferase: hisG (AWL63_02610); ATP phosphoribosyltransferase regulatory subunit: AWL63_00910.
2) 1-(5-Phospho-D-ribosyl)-ATP => Phosphoribosyl-AMP. 1-(5-Phospho-D-ribosyl)-ATP + H2O <=> Phosphoribosyl-AMP + Diphosphate (R04035, EC 3.6.1.31). Catalysed by phosphoribosyl-ATP pyrophosphohydrolase: AWL63_11080.
3) Phosphoribosyl-AMP => 5-(5-Phospho-D-ribosylaminoformimino)-1-(5-phosphoribosyl)-imidazole-4-carboxamide. Phosphoribosyl-AMP + H2O <=> 5-(5-Phospho-D-ribosylaminoformimino)-1-(5-phosphoribosyl)-imidazole-4-carboxamide (R04037, EC 3.5.4.19). Catalysed by phosphoribosyl-AMP cyclohydrolase: AWL63_13925.
4) 5-(5-Phospho-D-ribosylaminoformimino)-1-(5-phosphoribosyl)-imidazole-4-carboxamide <=> N-(5'-Phospho-D-1'-ribulosylformimino)-5-amino-1-(5''-phospho-D-ribosyl)-4-imidazolecarboxamide (R04640, EC 5.3.1.16). Catalysed by phosphoribosylformimino-5-aminoimidazole carboxamide ribotide isomerase: AWL63_11100.
5) N-(5'-Phospho-D-1'-ribulosylformimino)-5-amino-1-(5''-phospho-D-ribosyl)-4-imidazolecarboxamide => D-erythro-1-(Imidazol-4-yl)glycerol 3-phosphate. N-(5'-Phospho-D-1'-ribulosylformimino)-5-amino-1-(5''-phospho-D-ribosyl)-4-imidazolecarboxamide + L-Glutamine <=> D-erythro-1-(Imidazol-4-yl)glycerol 3-phosphate + 1-(5'-Phosphoribosyl)-5-amino-4-imidazolecarboxamide + L-Glutamate (R04558, EC 4.3.2.10). Catalysed by imidazole glycerol-phosphate synthase subunit HisF: AWL63_11090; imidazole glycerol-phosphate synthase subunit HisH: AWL63_11105.
6) D-erythro-1-(Imidazol-4-yl)glycerol 3-phosphate => 3-(Imidazol-4-yl)-2-oxopropyl phosphate. D-erythro-1-(Imidazol-4-yl)glycerol 3-phosphate <=> 3-(Imidazol-4-yl)-2-oxopropyl phosphate + H2O (R03457, EC 4.2.1.19). Catalysed by imidazoleglycerol-phosphate dehydratase: AWL63_11110.
7) 3-(Imidazol-4-yl)-2-oxopropyl phosphate => L-Histidinol phosphate. L-Histidinol phosphate + 2-Oxoglutarate <=> 3-(Imidazol-4-yl)-2-oxopropyl phosphate + L-Glutamate (R03243, EC 2.6.1.9). Catalysed by histidinol-phosphate aminotransferase: AWL63_06075, AWL63_06405, AWL63_13560.
8) L-Histidinol phosphate => L-Histidinol. L-Histidinol phosphate + H2O <=> L-Histidinol + Orthophosphate (R03013, EC 3.1.3.15). Catalysed by histidinol-phosphatase: AWL63_02930.
9) L-Histidinol => L-Histidinal. L-Histidinol + NAD+ <=> L-Histidinal + NADH + H+ (R03012, EC 1.1.1.23). Catalysed by histidinol dehydrogenase: AWL63_02615.
10) L-Histidinal => L-Histidine. L-Histidinal + H2O + NAD+ <=> L-Histidine + NADH + H+ (R01163, EC 1.1.1.23). Catalysed by histidinol dehydrogenase: AWL63_02615.

Reaction sequence 4:
1) Phosphoenolpyruvate + D-Erythrose 4-phosphate => 2-Dehydro-3-deoxy-D-arabino-heptonate 7-phosphate. Phosphoenolpyruvate + D-Erythrose 4-phosphate + H2O <=> 2-Dehydro-3-deoxy-D-arabino-heptonate 7-phosphate + Orthophosphate (R01826, EC 2.5.1.54). Catalysed by 3-deoxy-7-phosphoheptulonate synthase: AWL63_21920.
2) 2-Dehydro-3-deoxy-D-arabino-heptonate 7-phosphate => 3-Dehydroquinate. 2-Dehydro-3-deoxy-D-arabino-heptonate 7-phosphate <=> 3-Dehydroquinate + Orthophosphate (R03083, EC 4.2.3.4). Catalysed by 3-dehydroquinate synthase: AWL63_13520.
3) 3-Dehydroquinate => 3-Dehydroshikimate. 3-Dehydroquinate <=> 3-Dehydroshikimate + H2O (R03084, EC 4.2.1.10). Catalysed by 3-dehydroquinate dehydratase II: AWL63_07895.
4) 3-Dehydroshikimate => Shikimate. Shikimate + NADP+ <=> 3-Dehydroshikimate + NADPH + H+ (R02413, EC 1.1.1.25). Catalysed by shikimate dehydrogenase: AWL63_05005, AWL63_09820.
5) Shikimate => Shikimate 3-phosphate. ATP + Shikimate <=> ADP + Shikimate 3-phosphate (R02412, EC 2.7.1.71). Catalysed by shikimate kinase: AWL63_13525.
6) Shikimate 3-phosphate => 5-O-(1-Carboxyvinyl)-3-phosphoshikimate. Phosphoenolpyruvate + Shikimate 3-phosphate <=> Orthophosphate + 5-O-(1-Carboxyvinyl)-3-phosphoshikimate (R03460, EC 2.5.1.19). Catalysed by 3-phosphoshikimate 1-carboxyvinyltransferase: AWL63_14600.
7) 5-O-(1-Carboxyvinyl)-3-phosphoshikimate => Chorismate. 5-O-(1-Carboxyvinyl)-3-phosphoshikimate <=> Chorismate + Orthophosphate (R01714, EC 4.2.3.5). Catalysed by chorismate synthase: AWL63_03635.

Reaction sequence 5:
1) Chorismate => Anthranilate. Chorismate + Ammonia <=> Anthranilate + Pyruvate + H2O (R00985, EC 4.1.3.27). Catalysed by anthranilate synthase component I: AWL63_21125; anthranilate synthase component II: AWL63_21145. Alternatively: Chorismate + L-Glutamine <=> Anthranilate + Pyruvate + L-Glutamate (R00986, EC 4.1.3.27). Catalysed by anthranilate synthase component I: AWL63_21125; anthranilate synthase component II: AWL63_21145.
2) Anthranilate => N-(5-Phospho-D-ribosyl)anthranilate. N-(5-Phospho-D-ribosyl)anthranilate + Diphosphate <=> Anthranilate + 5-Phospho-alpha-D-ribose 1-diphosphate (R01073, EC 2.4.2.18). Catalysed by anthranilate phosphoribosyltransferase: AWL63_21150.
3) N-(5-Phospho-D-ribosyl)anthranilate <=> 1-(2-Carboxyphenylamino)-1-deoxy-D-ribulose 5-phosphate (R03509, EC 5.3.1.24). Catalysed by phosphoribosylanthranilate isomerase: AWL63_13430.
4) 1-(2-Carboxyphenylamino)-1-deoxy-D-ribulose 5-phosphate => Indoleglycerol phosphate. 1-(2-Carboxyphenylamino)-1-deoxy-D-ribulose 5-phosphate <=> Indoleglycerol phosphate + CO2 + H2O (R03508, EC 4.1.1.48). Catalysed by indole-3-glycerol phosphate synthase: AWL63_21155.
5) Indoleglycerol phosphate => L-Tryptophan. L-Serine + Indoleglycerol phosphate <=> L-Tryptophan + D-Glyceraldehyde 3-phosphate + H2O (R02722, EC 4.2.1.20). Catalysed by tryptophan synthase alpha chain: trpA (AWL63_13415); tryptophan synthase beta chain: AWL63_13425.

Reaction sequence 6:
1) L-Glutamate => N-Acetyl-L-glutamate. Acetyl-CoA + L-Glutamate <=> CoA + N-Acetyl-L-glutamate (R00259, EC 2.3.1.1). Catalysed by glutamate N-acetyltransferase / amino-acid N-acetyltransferase: AWL63_21455.
2) N-Acetyl-L-glutamate => N-Acetyl-L-glutamate 5-phosphate. ATP + N-Acetyl-L-glutamate <=> ADP + N-Acetyl-L-glutamate 5-phosphate (R02649, EC 2.7.2.8). Catalysed by acetylglutamate kinase: AWL63_01420.
3) N-Acetyl-L-glutamate 5-phosphate => N-Acetyl-L-glutamate 5-semialdehyde. N-Acetyl-L-glutamate 5-semialdehyde + Orthophosphate + NADP+ <=> N-Acetyl-L-glutamate 5-phosphate + NADPH + H+ (R03443, EC 1.2.1.38). Catalysed by N-acetyl-gamma-glutamyl-phosphate reductase: AWL63_13780.
4) N-Acetyl-L-glutamate 5-semialdehyde => N-Acetylornithine. N-Acetylornithine + 2-Oxoglutarate <=> N-Acetyl-L-glutamate 5-semialdehyde + L-Glutamate (R02283, EC 2.6.1.11). Catalysed by acetylornithine/N-succinyldiaminopimelate aminotransferase: AWL63_08505.
5) N-Acetylornithine => L-Ornithine. N-Acetylornithine + H2O <=> Acetate + L-Ornithine (R00669, EC 3.5.1.16). Catalysed by acetylornithine deacetylase: AWL63_13320. Alternatively: N-Acetylornithine + L-Glutamate <=> L-Ornithine + N-Acetyl-L-glutamate (R02282, EC 2.3.1.35). Catalysed by glutamate N-acetyltransferase / amino-acid N-acetyltransferase: AWL63_21455.

Reaction sequence 7:
1) Glycerone phosphate <=> D-Glyceraldehyde 3-phosphate. D-Glyceraldehyde 3-phosphate <=> Glycerone phosphate (R01015, EC 5.3.1.1). Catalysed by triosephosphate isomerase (TIM): AWL63_21115.
2) D-Glyceraldehyde 3-phosphate <=> 3-Phospho-D-glyceroyl phosphate. D-Glyceraldehyde 3-phosphate + Orthophosphate + NAD+ <=> 3-Phospho-D-glyceroyl phosphate + NADH + H+ (R01061, EC 1.2.1.12). Catalysed by glyceraldehyde 3-phosphate dehydrogenase (phosphorylating): gapA (AWL63_21790).
3) 3-Phospho-D-glyceroyl phosphate <=> 3-Phospho-D-glycerate. ATP + 3-Phospho-D-glycerate <=> ADP + 3-Phospho-D-glyceroyl phosphate (R01512, EC 2.7.2.3). Catalysed by phosphoglycerate kinase: pgk (AWL63_21785).
4) 3-Phospho-D-glycerate <=> 2-Phospho-D-glycerate. 2-Phospho-D-glycerate <=> 3-Phospho-D-glycerate (R01518, EC 5.4.2.11). Catalysed by 2,3-bisphosphoglycerate-dependent phosphoglycerate mutase: gpmA (AWL63_06450); 2,3-bisphosphoglycerate-dependent phosphoglycerate mutase: AWL63_07510.
5) 2-Phospho-D-glycerate <=> Phosphoenolpyruvate. 2-Phospho-D-glycerate <=> Phosphoenolpyruvate + H2O (R00658, EC 4.2.1.11). Catalysed by enolase 1/2/3: eno (AWL63_13265).
6) Phosphoenolpyruvate => Pyruvate. ATP + Pyruvate <=> ADP + Phosphoenolpyruvate (R00200, EC 2.7.1.40). Catalysed by pyruvate kinase: AWL63_02150.

Reaction sequence 8:
1) L-Aspartate => 4-Phospho-L-aspartate. Reaction R00480 (AWL63_01090), as in step 1 of reaction sequence 2.
2) 4-Phospho-L-aspartate => L-Aspartate 4-semialdehyde. Reaction R02291 (AWL63_09580, AWL63_17470), as in step 2 of reaction sequence 2.
3) L-Aspartate 4-semialdehyde => L-Homoserine. L-Homoserine + NAD+ <=> L-Aspartate 4-semialdehyde + NADH + H+ (R01773, EC 1.1.1.3). Catalysed by homoserine dehydrogenase: AWL63_09585. Alternatively: L-Homoserine + NADP+ <=> L-Aspartate 4-semialdehyde + NADPH + H+ (R01775, EC 1.1.1.3). Catalysed by homoserine dehydrogenase: AWL63_09585.
4) L-Homoserine => O-Phospho-L-homoserine. ATP + L-Homoserine <=> ADP + O-Phospho-L-homoserine (R01771, EC 2.7.1.39). Catalysed by homoserine kinase type II: AWL63_21610.
5) O-Phospho-L-homoserine => L-Threonine. O-Phospho-L-homoserine + H2O <=> L-Threonine + Orthophosphate (R01466, EC 4.2.3.1). Catalysed by threonine synthase: AWL63_02955, AWL63_08860.

Reaction sequence 9:
1) D-Fructose 6-phosphate + D-Glyceraldehyde 3-phosphate <=> D-Erythrose 4-phosphate + D-Xylulose 5-phosphate (R01067, EC 2.2.1.1). Catalysed by transketolase: AWL63_00220, AWL63_00225, AWL63_02490.
2) D-Erythrose 4-phosphate + D-Fructose 6-phosphate <=> Sedoheptulose 7-phosphate + D-Glyceraldehyde 3-phosphate. Sedoheptulose 7-phosphate + D-Glyceraldehyde 3-phosphate <=> D-Erythrose 4-phosphate + D-Fructose 6-phosphate (R08575, EC 2.2.1.2). Catalysed by transaldolase: AWL63_02485.
3) Sedoheptulose 7-phosphate + D-Glyceraldehyde 3-phosphate <=> D-Ribose 5-phosphate + D-Xylulose 5-phosphate (R01641, EC 2.2.1.1). Catalysed by transketolase: AWL63_00220, AWL63_00225, AWL63_02490.
4) D-Xylulose 5-phosphate <=> D-Ribulose 5-phosphate. D-Ribulose 5-phosphate <=> D-Xylulose 5-phosphate (R01529, EC 5.1.3.1). Catalysed by ribulose-phosphate 3-epimerase: AWL63_05820.
5) D-Ribulose 5-phosphate <=> D-Ribose 5-phosphate. D-Ribose 5-phosphate <=> D-Ribulose 5-phosphate (R01056, EC 5.3.1.6). Catalysed by ribose 5-phosphate isomerase A: AWL63_02495; ribose 5-phosphate isomerase B: AWL63_01310.

Reaction sequence 10:
1) 3-Phospho-D-glycerate <=> 3-Phosphonooxypyruvate. 3-Phospho-D-glycerate + NAD+ <=> 3-Phosphonooxypyruvate + NADH + H+ (R01513, EC 1.1.1.95). Catalysed by D-3-phosphoglycerate dehydrogenase / 2-oxoglutarate reductase: AWL63_00905.
2) 3-Phosphonooxypyruvate <=> O-Phospho-L-serine. O-Phospho-L-serine + 2-Oxoglutarate <=> 3-Phosphonooxypyruvate + L-Glutamate (R04173, EC 2.6.1.52). Catalysed by phosphoserine aminotransferase: AWL63_00900.
3) O-Phospho-L-serine => L-Serine. O-Phospho-L-serine + H2O <=> L-Serine + Orthophosphate (R00582, EC 3.1.3.3). Catalysed by phosphoserine phosphatase: AWL63_16795.

Reaction sequence 11:
1) Chorismate <=> Prephenate (R01715, EC 5.4.99.5). Catalysed by chorismate mutase: AWL63_07625.
2) Prephenate => Phenylpyruvate. Prephenate <=> Phenylpyruvate + H2O + CO2 (R01373, EC 4.2.1.51). Catalysed by prephenate dehydratase: AWL63_00880.
3) Phenylpyruvate => L-Phenylalanine. L-Phenylalanine + 2-Oxoglutarate <=> Phenylpyruvate + L-Glutamate (R00694, EC 2.6.1.1, 2.6.1.57, 2.6.1.9). Catalysed by aspartate aminotransferase: AWL63_06705; histidinol-phosphate aminotransferase: AWL63_06075, AWL63_06405, AWL63_13560; aromatic-amino-acid transaminase: AWL63_03515.

Reaction sequence 12:
1) Chorismate => Prephenate. Reaction R01715 (AWL63_07625), as in step 1 of reaction sequence 11.
2) Prephenate => L-Arogenate. Oxaloacetate + L-Arogenate <=> L-Aspartate + Prephenate (R01731, EC 2.6.1.57). Catalysed by aromatic-amino-acid transaminase: AWL63_03515.
3) L-Arogenate => L-Tyrosine. L-Arogenate + NAD+ <=> L-Tyrosine + CO2 + NADH + H+ (R00732, EC 1.3.1.43). Catalysed by cyclohexadieny/prephenate dehydrogenase: AWL63_05580.

Reaction sequence 13:
1) Oxaloacetate + Acetyl-CoA => Citrate. Citrate + CoA <=> Acetyl-CoA + H2O + Oxaloacetate (R00351, EC 2.3.3.1, 2.3.3.5). Catalysed by citrate synthase: gltA (AWL63_21200); 2-methylcitrate synthase: AWL63_20180.
2) Citrate => Isocitrate. Citrate <=> cis-Aconitate + H2O (R01325, EC 4.2.1.3). Catalysed by aconitate hydratase: AWL63_12120. Then: Isocitrate <=> cis-Aconitate + H2O (R01900, EC 4.2.1.3). Catalysed by aconitate hydratase: AWL63_12120. Alternatively: Citrate <=> Isocitrate (R01324, EC 4.2.1.3). Catalysed by aconitate hydratase: AWL63_12120.
3) Isocitrate => 2-Oxoglutarate. Isocitrate + NADP+ <=> Oxalosuccinate + NADPH + H+ (R01899, EC 1.1.1.42). Catalysed by isocitrate dehydrogenase: AWL63_15275. Then: Oxalosuccinate <=> 2-Oxoglutarate + CO2 (R00268, EC 1.1.1.42). Catalysed by isocitrate dehydrogenase: AWL63_15275. Alternatively: Isocitrate + NADP+ <=> 2-Oxoglutarate + CO2 + NADPH + H+ (R00267, EC 1.1.1.42). Catalysed by isocitrate dehydrogenase: AWL63_15275.

Reaction sequence 14:
1) L-Glutamate => L-Glutamyl 5-phosphate. ATP + L-Glutamate <=> ADP + L-Glutamyl 5-phosphate (R00239, EC 2.7.2.11). Catalysed by glutamate 5-kinase: AWL63_08580.
2) L-Glutamyl 5-phosphate => L-Glutamate 5-semialdehyde. L-Glutamate 5-semialdehyde + Orthophosphate + NADP+ <=> L-Glutamyl 5-phosphate + NADPH + H+ (R03313, EC 1.2.1.41). Catalysed by glutamate-5-semialdehyde dehydrogenase: proA (AWL63_06615).
3) L-Glutamate 5-semialdehyde => (S)-1-Pyrroline-5-carboxylate. L-Glutamate 5-semialdehyde <=> (S)-1-Pyrroline-5-carboxylate + H2O (R03314). Non-enzymatic.
4) (S)-1-Pyrroline-5-carboxylate => L-Proline. L-Proline + NADP+ <=> (S)-1-Pyrroline-5-carboxylate + NADPH + H+ (R01251, EC 1.5.1.2). Catalysed by pyrroline-5-carboxylate reductase: AWL63_09650.

Reaction sequence 15:
1) Carbamoyl phosphate + L-Ornithine => L-Citrulline. Carbamoyl phosphate + L-Ornithine <=> Orthophosphate + L-Citrulline (R01398, EC 2.1.3.3). Catalysed by ornithine carbamoyltransferase: AWL63_08500.
2) L-Citrulline + L-Aspartate => N-(L-Arginino)succinate. ATP + L-Citrulline + L-Aspartate <=> AMP + Diphosphate + N-(L-Arginino)succinate (R01954, EC 6.3.4.5). Catalysed by argininosuccinate synthase: AWL63_05400.
3) N-(L-Arginino)succinate => L-Arginine + Fumarate. N-(L-Arginino)succinate <=> Fumarate + L-Arginine (R01086, EC 4.3.2.1). Catalysed by argininosuccinate lyase: AWL63_02675.

Reaction sequence 16:
1) L-Serine => O-Acetyl-L-serine. L-Serine + Acetyl-CoA <=> O-Acetyl-L-serine + CoA (R00586, EC 2.3.1.30). Catalysed by serine O-acetyltransferase: AWL63_16480, AWL63_17375, AWL63_21070.
2) O-Acetyl-L-serine + Hydrogen sulfide => L-Cysteine. O-Acetyl-L-serine + Hydrogen sulfide <=> L-Cysteine + Acetate (R00897, EC 2.5.1.47). Catalysed by cysteine synthase: AWL63_11800, AWL63_13940, AWL63_15050.

Reaction sequence 17 (genes listed for only part of it):
1) L-Aspartate => 4-Phospho-L-aspartate. Reaction R00480 (AWL63_01090), as in step 1 of reaction sequence 2.
2) 4-Phospho-L-aspartate => L-Aspartate 4-semialdehyde. Reaction R02291 (AWL63_09580, AWL63_17470), as in step 2 of reaction sequence 2.
3) L-Aspartate 4-semialdehyde => L-Homoserine. Reaction R01773 (AWL63_09585), as in step 3 of reaction sequence 8. Alternatively: Reaction R01775 (AWL63_09585), as in step 3 of reaction sequence 8.
4) L-Homoserine => O-Succinyl-L-homoserine. Succinyl-CoA + L-Homoserine <=> CoA + O-Succinyl-L-homoserine (R01777, EC 2.3.1.46). Catalysed by homoserine O-succinyltransferase/O-acetyltransferase: AWL63_17145.
5) O-Succinyl-L-homoserine => L-Cystathionine. Reaction R03260. No gene is listed for this step.
6) From the product of step 3: L-Homoserine => O-Phospho-L-homoserine. Reaction R01771 (AWL63_21610), as in step 4 of reaction sequence 8.
7) O-Phospho-L-homoserine => L-Cystathionine. Reaction R13363. No gene is listed for this step.
8) L-Cystathionine => L-Homocysteine. L-Cystathionine + H2O <=> L-Homocysteine + Ammonia + Pyruvate (R01286, EC 4.4.1.13). Catalysed by cysteine-S-conjugate beta-lyase: AWL63_09265.
9) L-Homocysteine => L-Methionine. 5-Methyltetrahydrofolate + L-Homocysteine <=> Tetrahydrofolate + L-Methionine (R00946, EC 2.1.1.13). Catalysed by 5-methyltetrahydrofolate--homocysteine methyltransferase: AWL63_05370, AWL63_05375. Alternatively: 5-Methyltetrahydropteroyltri-L-glutamate + L-Homocysteine <=> Tetrahydropteroyltri-L-glutamate + L-Methionine (R04405, EC 2.1.1.14). Catalysed by 5-methyltetrahydropteroyltriglutamate--homocysteine methyltransferase: AWL63_01580, AWL63_14435, AWL63_20160.

Reaction sequence 18:
1) Chorismate => Prephenate. Reaction R01715 (AWL63_07625), as in step 1 of reaction sequence 11.
2) Prephenate => 3-(4-Hydroxyphenyl)pyruvate. Prephenate + NAD+ <=> 3-(4-Hydroxyphenyl)pyruvate + CO2 + NADH + H+ (R01728, EC 1.3.1.12). Catalysed by cyclohexadieny/prephenate dehydrogenase: AWL63_05580.
3) 3-(4-Hydroxyphenyl)pyruvate => L-Tyrosine. L-Tyrosine + 2-Oxoglutarate <=> 3-(4-Hydroxyphenyl)pyruvate + L-Glutamate (R00734, EC 2.6.1.1, 2.6.1.57, 2.6.1.9). Catalysed by aspartate aminotransferase: AWL63_06705; histidinol-phosphate aminotransferase: AWL63_06075, AWL63_06405, AWL63_13560; aromatic-amino-acid transaminase: AWL63_03515.

Reaction sequence 19 (genes listed for only part of it):
1) Pyruvate => (R)-2-Methylmalate. Reaction R07399. No gene is listed for this step.
2) (R)-2-Methylmalate => 2-Methylmaleate. (R)-2-Methylmalate <=> 2-Methylmaleate + H2O (R03896, EC 4.2.1.35). Catalysed by 3-isopropylmalate/(R)-2-methylmalate dehydratase large subunit: AWL63_07935, AWL63_15725, AWL63_15755; 3-isopropylmalate/(R)-2-methylmalate dehydratase small subunit: AWL63_07930, AWL63_15720, AWL63_15760.
3) 2-Methylmaleate => D-erythro-3-Methylmalate. 2-Methylmaleate + H2O <=> D-erythro-3-Methylmalate (R03898, EC 4.2.1.35). Catalysed by 3-isopropylmalate/(R)-2-methylmalate dehydratase large subunit: AWL63_07935, AWL63_15725, AWL63_15755; 3-isopropylmalate/(R)-2-methylmalate dehydratase small subunit: AWL63_07930, AWL63_15720, AWL63_15760.
4) D-erythro-3-Methylmalate => 2-Oxobutanoate. 2-Oxobutanoate + CO2 + NADH + H+ <=> D-erythro-3-Methylmalate + NAD+ (R00994, EC 1.1.1.85). Catalysed by 3-isopropylmalate dehydrogenase: AWL63_17240.

Further reactions:
N-Acetyl-L-citrulline => L-Citrulline. N-Acetyl-L-citrulline + H2O <=> Acetate + L-Citrulline (R09107, EC 3.5.1.16). Catalysed by acetylornithine deacetylase: AWL63_13320.
L-Threonine => 2-Oxobutanoate. L-Threonine <=> 2-Oxobutanoate + Ammonia (R00996, EC 4.3.1.19). Catalysed by threonine dehydratase: AWL63_12170, AWL63_16555.
L-Methionine => S-Adenosyl-L-methionine. Orthophosphate + Diphosphate + S-Adenosyl-L-methionine <=> ATP + L-Methionine + H2O (R00177, EC 2.5.1.6). Catalysed by S-adenosylmethionine synthetase: AWL63_01515, AWL63_01550.
S-Adenosyl-L-homocysteine => S-Ribosyl-L-homocysteine. S-Adenosyl-L-homocysteine + H2O <=> S-Ribosyl-L-homocysteine + Adenine (R00194, EC 3.2.2.9). Catalysed by adenosylhomocysteine nucleosidase: AWL63_07745, AWL63_21325.
D-Fructose 1,6-bisphosphate <=> D-Glyceraldehyde 3-phosphate. D-Fructose 1,6-bisphosphate <=> Glycerone phosphate + D-Glyceraldehyde 3-phosphate (R01068, EC 4.1.2.13). Catalysed by fructose-bisphosphate aldolase, class I: AWL63_21775.
L-Arogenate => L-Phenylalanine. L-Arogenate <=> L-Phenylalanine + H2O + CO2 (R00691, EC 4.2.1.51). Catalysed by prephenate dehydratase: AWL63_00880.
D-Ribose 5-phosphate => 5-Phospho-alpha-D-ribose 1-diphosphate. ATP + D-Ribose 5-phosphate <=> AMP + 5-Phospho-alpha-D-ribose 1-diphosphate (R01049, EC 2.7.6.1). Catalysed by ribose-phosphate pyrophosphokinase: AWL63_05660.
3-Methyl-2-oxobutanoic acid => alpha-Isopropylmalate. alpha-Isopropylmalate + CoA <=> Acetyl-CoA + 3-Methyl-2-oxobutanoic acid + H2O (R01213, EC 2.3.3.13). Catalysed by 2-isopropylmalate synthase: AWL63_16830.
alpha-Isopropylmalate => (2R,3S)-3-Isopropylmalate. (2R,3S)-3-Isopropylmalate <=> alpha-Isopropylmalate (R10170, EC 4.2.1.33). Catalysed by 3-isopropylmalate/(R)-2-methylmalate dehydratase large subunit: AWL63_07935, AWL63_15725, AWL63_15755; 3-isopropylmalate/(R)-2-methylmalate dehydratase small subunit: AWL63_07930, AWL63_15720, AWL63_15760.
(2R,3S)-3-Isopropylmalate => 4-Methyl-2-oxopentanoate. (2R,3S)-3-Isopropylmalate + NAD+ <=> 4-Methyl-2-oxopentanoate + CO2 + NADH + H+ (R10052, EC 1.1.1.85). Catalysed by 3-isopropylmalate dehydrogenase: AWL63_17240.
L-Aspartate <=> Oxaloacetate. L-Aspartate + 2-Oxoglutarate <=> Oxaloacetate + L-Glutamate (R00355, EC 2.6.1.1). Catalysed by aspartate aminotransferase: AWL63_06705.
L-Aspartate => L-Asparagine. ATP + L-Aspartate + L-Glutamine + H2O <=> AMP + Diphosphate + L-Asparagine + L-Glutamate (R00578, EC 6.3.5.4). Catalysed by asparagine synthase (glutamine-hydrolysing): AWL63_10830, AWL63_16945, AWL63_19490, AWL63_24255.
L-Glutamate => L-Glutamine. ATP + L-Glutamate + Ammonia <=> ADP + Orthophosphate + L-Glutamine (R00253, EC 6.3.1.2). Catalysed by glutamine synthetase: glnA (AWL63_22555).
L-Glutamine => L-Glutamate. 2 L-Glutamate + NADP+ <=> L-Glutamine + 2-Oxoglutarate + NADPH + H+ (R00114, EC 1.4.1.13). Catalysed by glutamate synthase (NADPH) large chain: AWL63_03970; glutamate synthase (NADPH) small chain: AWL63_03985.
L-Threonine <=> Glycine. L-Threonine <=> Glycine + Acetaldehyde (R00751, EC 4.1.2.48). Catalysed by threonine aldolase: AWL63_03935.
Glycine <=> L-Serine. 5,10-Methylenetetrahydrofolate + Glycine + H2O <=> Tetrahydrofolate + L-Serine (R00945, EC 2.1.2.1). Catalysed by glycine hydroxymethyltransferase: glyA (AWL63_01315).
L-Serine => Pyruvate. L-Serine <=> Pyruvate + Ammonia (R00220, EC 4.3.1.17, 4.3.1.19). Catalysed by L-serine dehydratase: AWL63_03545, AWL63_13070; threonine dehydratase: AWL63_12170, AWL63_16555.
L-Ornithine => L-Proline. L-Ornithine <=> L-Proline + Ammonia (R00671, EC 4.3.1.12). Catalysed by ornithine cyclodeaminase: AWL63_10540.
(S)-1-Pyrroline-5-carboxylate => L-Proline. L-Proline + NAD+ <=> (S)-1-Pyrroline-5-carboxylate + NADH + H+ (R01248, EC 1.5.1.2). Catalysed by pyrroline-5-carboxylate reductase: AWL63_09650.
O-Phospho-L-serine => L-Cysteine. O-Phospho-L-serine + Hydrogen sulfide <=> L-Cysteine + Orthophosphate (R07274, EC 2.5.1.47). Catalysed by cysteine synthase: AWL63_11800, AWL63_13940, AWL63_15050.
L-Phenylalanine => L-Tyrosine. Tetrahydrobiopterin + L-Phenylalanine + Oxygen <=> Dihydrobiopterin + L-Tyrosine + H2O (R01795, EC 1.14.16.1). Catalysed by phenylalanine-4-hydroxylase: AWL63_02090, AWL63_03510.
L-Histidinol => L-Histidine. L-Histidinol + 2 NAD+ + H2O <=> L-Histidine + 2 NADH + 2 H+ (R01158, EC 1.1.1.23). Catalysed by histidinol dehydrogenase: AWL63_02615.
L-Leucine <=> 4-Methyl-2-oxopentanoate. L-Leucine + 2-Oxoglutarate <=> 4-Methyl-2-oxopentanoate + L-Glutamate (R01090, EC 2.6.1.42). Catalysed by branched-chain amino acid aminotransferase: AWL63_00755.

Name of this pathway: Biosynthesis of amino acids - Sphingomonas panacis
KEGG pathway span01230
Class: Pathway map

Modules complete in this genome:
Valine/isoleucine biosynthesis, pyruvate => valine / 2-oxobutanoate => isoleucine (M00019)
Serine biosynthesis, glycerate-3P => serine (M00020)
Cysteine biosynthesis, serine => cysteine (M00021)
Shikimate pathway, phosphoenolpyruvate + erythrose-4P => chorismate (M00022)
Tryptophan biosynthesis, chorismate => tryptophan (M00023)
Phenylalanine biosynthesis, chorismate => phenylpyruvate => phenylalanine (M00024)
Histidine biosynthesis, PRPP => histidine (M00026)
Ornithine biosynthesis, glutamate => ornithine (M00028)
Tyrosine biosynthesis, chorismate => arogenate => tyrosine (M00040)
Citrate cycle, first carbon oxidation, oxaloacetate => 2-oxoglutarate (M00010)
Glycolysis, core module involving three-carbon compounds (M00002)
PRPP biosynthesis, ribose-5P => PRPP (M00005)
Pentose phosphate pathway, non-oxidative phase, fructose-6P => ribose-5P (M00007)
Proline biosynthesis, glutamate => proline (M00015)
Lysine biosynthesis, succinyl-DAP pathway, aspartate => lysine (M00016)
Threonine biosynthesis, aspartate => homoserine => threonine (M00018)
Isoleucine biosynthesis, threonine => 2-oxobutanoate => isoleucine (M00570)
Leucine biosynthesis, 2-oxoisovalerate => 2-oxoisocaproate (M00432)
Arginine biosynthesis, ornithine => arginine (M00844)
